One subsystem of 100_or_mb1_mdr_rdr_dp_mb2_lib_bz_fix (JorgeAEP/JorgeEspejel_MasterThesis), a genome-scale metabolic model of an organism or community that the file does not name: 5 reactions and 2 genes.
The model file names no subsystems; reactions are grouped by the subsystem or pathway that their identifiers have in BiGG, VMH, KEGG or MetaCyc, so a group may be only a fragment of its pathway.

- FADH2 + O2 + 4-Hydroxyphenylacetate → FAD + H2O + 3-4-Dihydroxyphenylacetate in the cytosol. 4 hydroxyphenylacetate 3 monooxygenase FADH2 (EC 1.14.14.9), no gene assigned.
- 3-4-Dihydroxyphenylacetate + O2 → 2-Hydroxy-5-carboxymethylmuconate-Semialdehyde + H+ in the cytosol. 3 4 dihydroxyphenylacetate 2 3 dioxygenase (EC 1.13.11.15), no gene assigned.
- 2-Hydroxy-5-carboxymethylmuconate-Semialdehyde + H2O + NAD+ → 5-Carboxymethyl-2-hydroxymuconate + 2 H+ + NADH in the cytosol. 4 carboxy 2 hydroxymuconate 6 semialdehyde dehydrogenase (EC 1.1.1.312, 1.2.1.60), no gene assigned.
- 5-Carboxymethyl-2-hydroxymuconate → 5-Carboxy-2-oxohept-3-enedioate in the cytosol. 5 carboxymethyl 2 hydroxymuconate delta isomerase (EC 5.3.3.10), encoded by DNMBOK_02458.
- 5-Carboxy-2-oxohept-3-enedioate + H+ → 2-Hydroxyhepta-2-4-dienedioate + CO2 in the cytosol. 5 carboxy 2 oxohept 3 enedioate decarboxylation, encoded by DNMBOK_03590.

Genes: DNMBOK_02458, DNMBOK_03590

Subsystem: 4 hydroxyphenylacetate catabolism